Clostridium_innocuum_HFG2 (aitorres2/Analysis-of-Metabolic-Interactions-in-a-Synthetic-Consortium-Including-Butyrogenic-Gut-Microbes): coumarin biosynthesis (via 2-coumarate)
Organism: [Clostridium] innocuum
15 reactions and 4 genes.

1. cellobiose glucohydrolase, EC 3.2.1.21
   H2O + CELB -> 2 beta-D-Glucose  (cytosol)
   Genes: contig_19_57148_55733 or contig_43_78199_76838 or contig_60_10145_11593 or contig_7_20064_18694

2. cellobiose glucohydrolase, EC 3.2.1.21
   H2O + CELB -> 2 D-Glucose  (cytosol)
   Genes: contig_19_57148_55733 or contig_43_78199_76838 or contig_60_10145_11593 or contig_7_20064_18694

3. beta-glucosidase (methyl-alpha-D-glucoside), EC 3.2.1.21
   H2O + alpha-Methyl-D-glucoside <-> D-Glucose + Methanol  (cytosol)
   Genes: contig_19_57148_55733 or contig_43_78199_76838 or contig_60_10145_11593 or contig_7_20064_18694

4. beta-glucosidase, EC 3.2.1.21
   H2O + beta-Methylglucoside <-> D-Glucose + Methanol  (cytosol)
   Genes: contig_19_57148_55733 or contig_43_78199_76838 or contig_60_10145_11593 or contig_7_20064_18694

5. beta-D-Glucosyl-2-coumarinate glucohydrolase, EC 3.2.1.21
   H2O + beta-D-Glucosyl-2-coumarinate -> D-Glucose + 2-Coumarinate  (cytosol)
   Genes: contig_19_57148_55733 or contig_43_78199_76838 or contig_60_10145_11593 or contig_7_20064_18694

6. D-Glucoside glucohydrolase, EC 3.2.1.21
   H2O + D-Glucoside -> D-Glucose + ROH  (cytosol)
   Genes: contig_19_57148_55733 or contig_43_78199_76838 or contig_60_10145_11593 or contig_7_20064_18694

7. Cyanoglycoside glucohydrolase, EC 3.2.1.21
   H2O + Cyanoglycoside -> D-Glucose + Cyanohydrin  (cytosol)
   Genes: contig_19_57148_55733 or contig_43_78199_76838 or contig_60_10145_11593 or contig_7_20064_18694

8. cellobiose glucohydrolase, EC 3.2.1.21
   H2O + beta-Cellobiose -> 2 beta-D-Glucose  (cytosol)
   Genes: contig_19_57148_55733 or contig_43_78199_76838 or contig_60_10145_11593 or contig_7_20064_18694

9. cellobiose glucohydrolase, EC 3.2.1.21
   H2O + alpha-Cellobiose -> 2 ALPHA-D-GLUCOSE  (cytosol)
   Genes: contig_19_57148_55733 or contig_43_78199_76838 or contig_60_10145_11593 or contig_7_20064_18694

10. Cyanoglycoside glucohydrolase, EC 3.2.1.21
   H2O + Cyanoglycoside -> beta-D-Glucose + Cyanohydrin  (cytosol)
   Genes: contig_19_57148_55733 or contig_43_78199_76838 or contig_60_10145_11593 or contig_7_20064_18694

11. Cyanoglycoside glucohydrolase, EC 3.2.1.21
   H2O + Cyanoglycoside -> Cyanohydrin + ALPHA-D-GLUCOSE  (cytosol)
   Genes: contig_19_57148_55733 or contig_43_78199_76838 or contig_60_10145_11593 or contig_7_20064_18694

12. beta-D-Glucosyl-2-coumarinate glucohydrolase, EC 3.2.1.21
   H2O + beta-D-Glucosyl-2-coumarinate -> beta-D-Glucose + 2-Coumarinate  (cytosol)
   Genes: contig_19_57148_55733 or contig_43_78199_76838 or contig_60_10145_11593 or contig_7_20064_18694

13. beta-D-Glucosyl-2-coumarinate glucohydrolase, EC 3.2.1.21
   H2O + beta-D-Glucosyl-2-coumarinate -> 2-Coumarinate + ALPHA-D-GLUCOSE  (cytosol)
   Genes: contig_19_57148_55733 or contig_43_78199_76838 or contig_60_10145_11593 or contig_7_20064_18694

14. 1,4-beta-D-Glucan glucohydrolase, EC 3.2.1.21
   H2O + Cellulose -> beta-D-Glucose  (cytosol)
   Genes: contig_19_57148_55733 or contig_43_78199_76838 or contig_60_10145_11593 or contig_7_20064_18694

15. Extracellular cellulose degradation, EC 3.2.1.21
   499 H2O + Cellulose-e0 -> 500 D-Glucose  (extracellular space)
   Genes: contig_19_57148_55733 or contig_43_78199_76838 or contig_60_10145_11593 or contig_7_20064_18694

Genes: contig_19_57148_55733, contig_43_78199_76838, contig_60_10145_11593, contig_7_20064_18694